output (mishakula-group/BioEMMA_article): fatty acid beta-oxidation (peroxisome, yeast)
Organism: an organism or community that the file does not name
24 reactions and 5 genes.

1. Succinyl-CoA:acetyl-CoA C-acyltransferase, EC 2.3.1.16
   CoA + 3-Oxoadipyl-CoA -> Acetyl-CoA + Succinyl-CoA  (cytosol)
   Genes: GJPNBCKF_00898 or GJPNBCKF_00947 or GJPNBCKF_01068 or GJPNBCKF_03123 or GJPNBCKF_03967

2. acetyl-CoA:propanoyl-CoA 2-C-acetyltransferase, EC 2.3.1.16
   Acetyl-CoA + Propionyl-CoA <-> CoA + 2-Methylacetoacetyl-CoA  (cytosol)
   Genes: GJPNBCKF_00898 or GJPNBCKF_00947 or GJPNBCKF_01068 or GJPNBCKF_03123 or GJPNBCKF_03967

3. butanoyl-CoA:acetyl-CoA C-butanoyltransferase, EC 2.3.1.16, 2.3.1.9
   Acetyl-CoA + Butyryl-CoA <-> CoA + 3-Oxohexanoyl-CoA  (cytosol)
   Genes: GJPNBCKF_00898 or GJPNBCKF_00947 or GJPNBCKF_01068 or GJPNBCKF_03123 or GJPNBCKF_03967

4. Octanoyl-CoA:acetyl-CoA C-acyltransferase, EC 2.3.1.16
   Acetyl-CoA + Octanoyl-CoA <-> CoA + 3-Oxodecanoyl-CoA  (cytosol)
   Genes: GJPNBCKF_00898 or GJPNBCKF_00947 or GJPNBCKF_01068 or GJPNBCKF_03123 or GJPNBCKF_03967

5. myristoyl-CoA:acetylCoA C-myristoyltransferase, EC 2.3.1.16
   Acetyl-CoA + Myristoyl-CoA <-> CoA + 3-Oxopalmitoyl-CoA  (cytosol)
   Genes: GJPNBCKF_00898 or GJPNBCKF_00947 or GJPNBCKF_01068 or GJPNBCKF_03123 or GJPNBCKF_03967

6. Decanoyl-CoA:acetyl-CoA C-acyltransferase, EC 2.3.1.16
   Acetyl-CoA + Decanoyl-CoA <-> CoA + 3-Oxododecanoyl-CoA  (cytosol)
   Genes: GJPNBCKF_00898 or GJPNBCKF_00947 or GJPNBCKF_01068 or GJPNBCKF_03123 or GJPNBCKF_03967

7. Hexanoyl-CoA:acetyl-CoA C-acyltransferase, EC 2.3.1.16
   Acetyl-CoA + Hexanoyl-CoA <-> CoA + 3-Oxooctanoyl-CoA  (cytosol)
   Genes: GJPNBCKF_00898 or GJPNBCKF_00947 or GJPNBCKF_01068 or GJPNBCKF_03123 or GJPNBCKF_03967

8. rxn03796, EC 2.3.1.16
   CoA + Benzoyl acetyl-CoA <-> H+ + Acetyl-CoA + Benzoyl-CoA  (cytosol)
   Genes: GJPNBCKF_00898 or GJPNBCKF_00947 or GJPNBCKF_01068 or GJPNBCKF_03123 or GJPNBCKF_03967

9. Acyl-CoA:acetyl-CoA C-acyltransferase, EC 2.3.1.16
   Acetyl-CoA + Acyl-CoA <-> CoA + 3-Oxoacyl-CoA  (cytosol)
   Genes: GJPNBCKF_00898 or GJPNBCKF_00947 or GJPNBCKF_01068 or GJPNBCKF_03123 or GJPNBCKF_03967

10. Lauroyl-CoA:acetyl-CoA C-acyltransferase, EC 2.3.1.16
   Acetyl-CoA + Lauroyl-CoA <-> CoA + 3-Oxotetradecanoyl-CoA  (cytosol)
   Genes: GJPNBCKF_00898 or GJPNBCKF_00947 or GJPNBCKF_01068 or GJPNBCKF_03123 or GJPNBCKF_03967

11. rxn07681, EC 2.3.1.16
   Acetyl-CoA + OPC6-CoA <-> CoA + 3-Oxo-OPC8-CoA  (cytosol)
   Genes: GJPNBCKF_00898 or GJPNBCKF_00947 or GJPNBCKF_01068 or GJPNBCKF_03123 or GJPNBCKF_03967

12. rxn07685, EC 2.3.1.16
   Acetyl-CoA + OPC4-CoA <-> CoA + 3-Oxo-OPC6-CoA  (cytosol)
   Genes: GJPNBCKF_00898 or GJPNBCKF_00947 or GJPNBCKF_01068 or GJPNBCKF_03123 or GJPNBCKF_03967

13. rxn07689, EC 2.3.1.16
   Acetyl-CoA + (+)-7-Isojasmonic acid CoA <-> CoA + 3-Oxo-OPC4-CoA  (cytosol)
   Genes: GJPNBCKF_00898 or GJPNBCKF_00947 or GJPNBCKF_01068 or GJPNBCKF_03123 or GJPNBCKF_03967

14. rxn07727, EC 2.3.1.16
   Acetyl-CoA + (4Z,7Z,10Z,13Z,16Z,19Z)-Docosahexaenoyl-CoA <-> CoA + (6Z,9Z,12Z,15Z,18Z,21Z)-3-Oxotetracosahexa-6,9,12,15,18,21-enoyl-CoA  (cytosol)
   Genes: GJPNBCKF_00898 or GJPNBCKF_00947 or GJPNBCKF_01068 or GJPNBCKF_03123 or GJPNBCKF_03967

15. rxn07743, EC 2.3.1.16
   Acetyl-CoA + (4Z,7Z,10Z,13Z,16Z)-Docosapentaenoyl-CoA <-> CoA + (6Z,9Z,12Z,15Z,18Z)-3-Oxotetracosapenta-6,9,12,15,18-enoyl-CoA  (cytosol)
   Genes: GJPNBCKF_00898 or GJPNBCKF_00947 or GJPNBCKF_01068 or GJPNBCKF_03123 or GJPNBCKF_03967

16. 7-methyl-3-oxo-6-octenoyl-CoA:acetyl-CoA C-acyltransferase, EC 2.3.1.16
   CoA + 7-Methyl-3-oxo-6-octenoyl-CoA <-> Acetyl-CoA + 5-Methylhex-4-enoyl-CoA  (cytosol)
   Genes: GJPNBCKF_00898 or GJPNBCKF_00947 or GJPNBCKF_01068 or GJPNBCKF_03123 or GJPNBCKF_03967

17. 3-methylcrotonyl-CoA:acetyl-CoA C-acyltransferase, EC 2.3.1.16
   CoA + 5-Methyl-3-oxo-4-hexenoyl-CoA <-> H+ + Acetyl-CoA + Dimethylacryloyl-CoA  (cytosol)
   Genes: GJPNBCKF_00898 or GJPNBCKF_00947 or GJPNBCKF_01068 or GJPNBCKF_03123 or GJPNBCKF_03967

18. acetyl-CoA C-acyltransferase, putative / 3-ketoacyl-CoA thiolase, putative, EC 2.3.1.16
   CoA + 3alpha,7alpha-Dihydroxy-5beta-24-oxocholestanoyl-CoA -> Propionyl-CoA + Chenodeoxyglycocholoyl-CoA  (cytosol)
   Genes: GJPNBCKF_00898 or GJPNBCKF_00947 or GJPNBCKF_01068 or GJPNBCKF_03123 or GJPNBCKF_03967

19. 3-ketoacyl-CoA thiolase, EC 2.3.1.16
   CoA + 3-Oxostearoyl-CoA -> H+ + Acetyl-CoA + Palmitoyl-CoA  (cytosol)
   Genes: GJPNBCKF_00898 or GJPNBCKF_00947 or GJPNBCKF_01068 or GJPNBCKF_03123 or GJPNBCKF_03967

20. acyl-CoA oxidase (hexadecanoyl-CoA), peroxisomal, EC 1.3.3.6
   O2 + Palmitoyl-CoA -> H2O2 + (2E)-Hexadecenoyl-CoA  (cytosol)

21. acyl-CoA oxidase (octadecanoyl-CoA), peroxisomal, EC 1.3.3.6
   H+ + O2 + strcoa -> H2O2 + (2E)-Octadecenoyl-CoA  (cytosol)

22. acyl-CoA oxidase, EC 1.3.3.6
   O2 + Myristoyl-CoA -> H2O2 + (2E)-Tetradecenoyl-CoA  (cytosol)

23. acyl-CoA oxidase (dodecanoyl-CoA), peroxisomal, EC 1.3.3.6
   O2 + Lauroyl-CoA -> H2O2 + (2E)-Dodecenoyl-CoA  (cytosol)

24. acyl-CoA oxidase (decanoyl-CoA), peroxisomal, EC 1.3.3.6
   O2 + Decanoyl-CoA -> H2O2 + (2E)-Decenoyl-CoA  (cytosol)